Pentose and glucuronate interconversions in Rothia dentocariosa ATCC 17931
Subsystem of 762948.4 (emmamglass/ProbioticsAndWomensHealth), a genome-scale metabolic model of Rothia dentocariosa ATCC 17931. It holds 3 reactions and 3 genes.
The model file names no subsystems; reactions are grouped by the subsystem or pathway that their identifiers have in BiGG, VMH, KEGG or MetaCyc, so a group may be only a fragment of its pathway.
Gene identifiers with a prefix, such as rdn:HMPREF0733_11439, appear to be sequence matches in KEGG and can belong to other species.

reaction | equation | compartment | EC | gene rule | PMID
rxn00196_c: 2,5-dioxopentanoate:NADP+ 5-oxidoreductase | 2,5-Dioxopentanoate + H2O + NADP ⇌ NADPH + 2-Oxoglutarate + 2 H+ | cytosol | 1.2.1.26, 1.2.1.3 | rdn:HMPREF0733_11439 | -
rxn37675_c: 2,3-cis-polyol(DPN) dehydrogenase (C3-5) | Xylitol + NAD ⇌ D-Lyxulose + NADH + H+ | cytosol | 1.1.1.9 | rdn:HMPREF0733_11304 | -
rxn38117_c: GALU | UTP + Glucose-1-phosphate ⇌ PPi + UDP-glucose | cytosol | 2.7.7.9 | rdn:HMPREF0733_10210 | -